ecoli (jotech/gapseq): 4-deoxy-L-threo-hex-4-enopyranuronate degradation
Organism: an organism or community that the file does not name
8 reactions and 6 genes.

reaction | equation | compartment | EC | gene rule | PMID
rxn01123_c0: ATP:2-dehydro-3-deoxy-D-gluconate 6-phosphotransferase | ATP + 2-keto-3-deoxygluconate => H+ + ADP + 2-Keto-3-deoxy-6-phosphogluconate | cytosol | 2.7.1.178, 2.7.1.45 | NP_417983.2 | -
rxn03884_c0: 2-dehydro-3-deoxy-D-gluconate-6-phosphate D-glyceraldehyde-3-phosphate-lyase | 2-Keto-3-deoxy-6-phosphogluconate <=> Pyruvate + Glyceraldehyde3-phosphate | cytosol | 4.1.2.55, 4.1.2.14 | NP_416364.1 | -
rxn00783_c0: 2-dehydro-3-deoxy-D-galactonate-6-phosphate D-glyceraldehyde-3-phosphate-lyase (pyruvate-forming) | 2-Dehydro-3-deoxy-D-galactonate 6-phosphate <=> Pyruvate + Glyceraldehyde3-phosphate | cytosol | 4.1.2.55, 4.1.2.14 | NP_416364.1 | -
rxn15044_c0: D-4-Hydroxy-2-oxoglutarate glyoxylate-lyase | (2R)-2-hydroxy-4-oxopentanedioate <=> Pyruvate + Glyoxalate | cytosol | 4.1.2.55, 4.1.2.14 | NP_416364.1 | -
rxn01124_c0: 2-Dehydro-3-deoxy-D-gluconate:NAD+ 5-oxidoreductase | NAD + 2-keto-3-deoxygluconate <=> H+ + NADH + 2,5-Diketo-3-deoxy-D-gluconate | cytosol | 1.1.1.125 | NP_417254.4 or NP_417319.1 or NP_418687.1 | -
rxn03043_c0: 5-Dehydro-4-deoxy-D-glucuronate ketol-isomerase | 5-Dehydro-4-deoxy-D-glucuronate <=> 2,5-Diketo-3-deoxy-D-gluconate | cytosol | 5.3.1.17 | NP_417320.1 | -
rxn11039_c0: 4-deoxy-L-threo-5-hexulose uronate isomerase | 5-keto-4-deoxyuronate <=> 2,5-diketo-3-deoxygluconate | cytosol | 5.3.1.17 | NP_417320.1 | -
rxn15220_c0: ATP:2-dehydro-3-deoxy-D-gluconate 6-phosphotransferase | ATP + 2-keto-3-deoxygluconate => H+ + ADP + 2-Dehydro-3-deoxy-D-galactonate 6-phosphate | cytosol | 2.7.1.178, 2.7.1.45 | NP_417983.2 | -

Genes: NP_416364.1, NP_417983.2, NP_417254.4, NP_417319.1, NP_418687.1, NP_417320.1